Pathway: Metabolic pathways - Pedobacter heparinus (part 1 of 7)
KEGG pathway phe01100
Organism: Pedobacter heparinus (Prokaryotes > Bacteria > Bacteroidota > Pedobacter)
Genes are placed on KEGG's reference pathway by orthology. The organism may not use every step.
Class: Pathway map

Fatty acid biosynthesis, elongation (module M00083, complete in this genome)
Step 1: Acetyl-[acyl-carrier protein] + Malonyl-[acyl-carrier protein] <=> Acetoacetyl-[acp]. Acetyl-[acyl-carrier protein] + Malonyl-[acyl-carrier protein] <=> Acetoacetyl-[acp] + CO2 + Acyl-carrier protein (R04355, EC 2.3.1.179, 2.3.1.41). Catalysed by 3-oxoacyl-[acyl-carrier-protein] synthase I: Phep_1640; 3-oxoacyl-[acyl-carrier-protein] synthase II: Phep_1611, Phep_4193.
Step 2: Acetoacetyl-[acp] <=> (3R)-3-Hydroxybutanoyl-[acyl-carrier protein]. (3R)-3-Hydroxybutanoyl-[acyl-carrier protein] + NADP+ <=> Acetoacetyl-[acp] + NADPH + H+ (R04533, EC 1.1.1.100). Catalysed by 3-oxoacyl-[acyl-carrier protein] reductase: Phep_0695, Phep_1339, Phep_2127, Phep_2312, Phep_2599.
Step 3: (3R)-3-Hydroxybutanoyl-[acyl-carrier protein] <=> But-2-enoyl-[acyl-carrier protein]. (3R)-3-Hydroxybutanoyl-[acyl-carrier protein] <=> But-2-enoyl-[acyl-carrier protein] + H2O (R04428, EC 4.2.1.59). Catalysed by 3-hydroxyacyl-[acyl-carrier-protein] dehydratase: Phep_1641; UDP-3-O-[3-hydroxymyristoyl] N-acetylglucosamine deacetylase / 3-hydroxyacyl-[acyl-carrier-protein] dehydratase: Phep_4279.
Step 4: But-2-enoyl-[acyl-carrier protein] <=> Butyryl-[acp]. Butyryl-[acp] + NAD+ <=> But-2-enoyl-[acyl-carrier protein] + NADH + H+ (R04429, EC 1.3.1.9). Catalysed by enoyl-[acyl-carrier protein] reductase I: Phep_1138; enoyl-[acyl-carrier protein] reductase / trans-2-enoyl-CoA reductase (NAD+): Phep_2275; enoyl-[acyl-carrier protein] reductase II: Phep_3844. Alternatively: Butyryl-[acp] + NADP+ <=> But-2-enoyl-[acyl-carrier protein] + NADPH + H+ (R04430, EC 1.3.1.10). Catalysed by enoyl-[acyl-carrier protein] reductase I: Phep_1138.
Step 5: Butyryl-[acp] + Malonyl-[acyl-carrier protein] <=> 3-Oxohexanoyl-[acp]. Butyryl-[acp] + Malonyl-[acyl-carrier protein] <=> 3-Oxohexanoyl-[acp] + CO2 + Acyl-carrier protein (R04952, EC 2.3.1.179, 2.3.1.41). Catalysed by 3-oxoacyl-[acyl-carrier-protein] synthase I: Phep_1640; 3-oxoacyl-[acyl-carrier-protein] synthase II: Phep_1611, Phep_4193.
Step 6: 3-Oxohexanoyl-[acp] <=> (3R)-3-Hydroxyhexanoyl-[acyl-carrier protein]. (3R)-3-Hydroxyhexanoyl-[acyl-carrier protein] + NADP+ <=> 3-Oxohexanoyl-[acp] + NADPH + H+ (R04953, EC 1.1.1.100). Catalysed by 3-oxoacyl-[acyl-carrier protein] reductase: Phep_0695, Phep_1339, Phep_2127, Phep_2312, Phep_2599.
Step 7: (3R)-3-Hydroxyhexanoyl-[acyl-carrier protein] <=> trans-Hex-2-enoyl-[acp]. (3R)-3-Hydroxyhexanoyl-[acyl-carrier protein] <=> trans-Hex-2-enoyl-[acp] + H2O (R04954, EC 4.2.1.59). Catalysed by 3-hydroxyacyl-[acyl-carrier-protein] dehydratase: Phep_1641; UDP-3-O-[3-hydroxymyristoyl] N-acetylglucosamine deacetylase / 3-hydroxyacyl-[acyl-carrier-protein] dehydratase: Phep_4279.
Step 8: trans-Hex-2-enoyl-[acp] <=> Hexanoyl-[acp]. Hexanoyl-[acp] + NAD+ <=> trans-Hex-2-enoyl-[acp] + NADH + H+ (R04955, EC 1.3.1.9). Catalysed by enoyl-[acyl-carrier protein] reductase I: Phep_1138; enoyl-[acyl-carrier protein] reductase / trans-2-enoyl-CoA reductase (NAD+): Phep_2275; enoyl-[acyl-carrier protein] reductase II: Phep_3844. Alternatively: Hexanoyl-[acp] + NADP+ <=> trans-Hex-2-enoyl-[acp] + NADPH + H+ (R04956, EC 1.3.1.10). Catalysed by enoyl-[acyl-carrier protein] reductase I: Phep_1138.
Step 9: Hexanoyl-[acp] + Malonyl-[acyl-carrier protein] <=> 3-Oxooctanoyl-[acp]. Hexanoyl-[acp] + Malonyl-[acyl-carrier protein] <=> 3-Oxooctanoyl-[acp] + CO2 + Acyl-carrier protein (R04957, EC 2.3.1.179, 2.3.1.41). Catalysed by 3-oxoacyl-[acyl-carrier-protein] synthase I: Phep_1640; 3-oxoacyl-[acyl-carrier-protein] synthase II: Phep_1611, Phep_4193.
Step 10: 3-Oxooctanoyl-[acp] <=> (3R)-3-Hydroxyoctanoyl-[acyl-carrier protein]. (3R)-3-Hydroxyoctanoyl-[acyl-carrier protein] + NADP+ <=> 3-Oxooctanoyl-[acp] + NADPH + H+ (R04536, EC 1.1.1.100). Catalysed by 3-oxoacyl-[acyl-carrier protein] reductase: Phep_0695, Phep_1339, Phep_2127, Phep_2312, Phep_2599.
Step 11: (3R)-3-Hydroxyoctanoyl-[acyl-carrier protein] <=> trans-Oct-2-enoyl-[acp]. (3R)-3-Hydroxyoctanoyl-[acyl-carrier protein] <=> trans-Oct-2-enoyl-[acp] + H2O (R04537, EC 4.2.1.59). Catalysed by 3-hydroxyacyl-[acyl-carrier-protein] dehydratase: Phep_1641; UDP-3-O-[3-hydroxymyristoyl] N-acetylglucosamine deacetylase / 3-hydroxyacyl-[acyl-carrier-protein] dehydratase: Phep_4279.
Step 12: trans-Oct-2-enoyl-[acp] <=> Octanoyl-[acp]. Octanoyl-[acp] + NAD+ <=> trans-Oct-2-enoyl-[acp] + NADH + H+ (R04958, EC 1.3.1.9). Catalysed by enoyl-[acyl-carrier protein] reductase I: Phep_1138; enoyl-[acyl-carrier protein] reductase / trans-2-enoyl-CoA reductase (NAD+): Phep_2275; enoyl-[acyl-carrier protein] reductase II: Phep_3844. Alternatively: Octanoyl-[acp] + NADP+ <=> trans-Oct-2-enoyl-[acp] + NADPH + H+ (R04959, EC 1.3.1.10). Catalysed by enoyl-[acyl-carrier protein] reductase I: Phep_1138.
Step 13: Octanoyl-[acp] + Malonyl-[acyl-carrier protein] <=> 3-Oxodecanoyl-[acp]. Octanoyl-[acp] + Malonyl-[acyl-carrier protein] <=> 3-Oxodecanoyl-[acp] + CO2 + Acyl-carrier protein (R04960, EC 2.3.1.179, 2.3.1.41). Catalysed by 3-oxoacyl-[acyl-carrier-protein] synthase I: Phep_1640; 3-oxoacyl-[acyl-carrier-protein] synthase II: Phep_1611, Phep_4193.
Step 14: 3-Oxodecanoyl-[acp] <=> (3R)-3-Hydroxydecanoyl-[acyl-carrier protein]. (3R)-3-Hydroxydecanoyl-[acyl-carrier protein] + NADP+ <=> 3-Oxodecanoyl-[acp] + NADPH (R04534, EC 1.1.1.100). Catalysed by 3-oxoacyl-[acyl-carrier protein] reductase: Phep_0695, Phep_1339, Phep_2127, Phep_2312, Phep_2599.
Step 15: (3R)-3-Hydroxydecanoyl-[acyl-carrier protein] <=> trans-Dec-2-enoyl-[acp]. (3R)-3-Hydroxydecanoyl-[acyl-carrier protein] <=> trans-Dec-2-enoyl-[acp] + H2O (R04535, EC 4.2.1.59). Catalysed by 3-hydroxyacyl-[acyl-carrier-protein] dehydratase: Phep_1641; UDP-3-O-[3-hydroxymyristoyl] N-acetylglucosamine deacetylase / 3-hydroxyacyl-[acyl-carrier-protein] dehydratase: Phep_4279.
Step 16: trans-Dec-2-enoyl-[acp] <=> Decanoyl-[acp]. Decanoyl-[acp] + NAD+ <=> trans-Dec-2-enoyl-[acp] + NADH + H+ (R04961, EC 1.3.1.9). Catalysed by enoyl-[acyl-carrier protein] reductase I: Phep_1138; enoyl-[acyl-carrier protein] reductase / trans-2-enoyl-CoA reductase (NAD+): Phep_2275; enoyl-[acyl-carrier protein] reductase II: Phep_3844. Alternatively: Decanoyl-[acp] + NADP+ <=> trans-Dec-2-enoyl-[acp] + NADPH + H+ (R04962, EC 1.3.1.10). Catalysed by enoyl-[acyl-carrier protein] reductase I: Phep_1138.
Step 17: Decanoyl-[acp] + Malonyl-[acyl-carrier protein] <=> 3-Oxododecanoyl-[acp]. Decanoyl-[acp] + Malonyl-[acyl-carrier protein] <=> 3-Oxododecanoyl-[acp] + CO2 + Acyl-carrier protein (R04963, EC 2.3.1.179, 2.3.1.41). Catalysed by 3-oxoacyl-[acyl-carrier-protein] synthase I: Phep_1640; 3-oxoacyl-[acyl-carrier-protein] synthase II: Phep_1611, Phep_4193.
Step 18: 3-Oxododecanoyl-[acp] <=> (3R)-3-Hydroxydodecanoyl-[acyl-carrier protein]. (3R)-3-Hydroxydodecanoyl-[acyl-carrier protein] + NADP+ <=> 3-Oxododecanoyl-[acp] + NADPH + H+ (R04964, EC 1.1.1.100). Catalysed by 3-oxoacyl-[acyl-carrier protein] reductase: Phep_0695, Phep_1339, Phep_2127, Phep_2312, Phep_2599.
Step 19: (3R)-3-Hydroxydodecanoyl-[acyl-carrier protein] <=> trans-Dodec-2-enoyl-[acp]. (3R)-3-Hydroxydodecanoyl-[acyl-carrier protein] <=> trans-Dodec-2-enoyl-[acp] + H2O (R04965, EC 4.2.1.59). Catalysed by 3-hydroxyacyl-[acyl-carrier-protein] dehydratase: Phep_1641; UDP-3-O-[3-hydroxymyristoyl] N-acetylglucosamine deacetylase / 3-hydroxyacyl-[acyl-carrier-protein] dehydratase: Phep_4279.
Step 20: trans-Dodec-2-enoyl-[acp] <=> Dodecanoyl-[acyl-carrier protein]. Dodecanoyl-[acyl-carrier protein] + NAD+ <=> trans-Dodec-2-enoyl-[acp] + NADH + H+ (R04724, EC 1.3.1.9). Catalysed by enoyl-[acyl-carrier protein] reductase I: Phep_1138; enoyl-[acyl-carrier protein] reductase / trans-2-enoyl-CoA reductase (NAD+): Phep_2275; enoyl-[acyl-carrier protein] reductase II: Phep_3844. Alternatively: Dodecanoyl-[acyl-carrier protein] + NADP+ <=> trans-Dodec-2-enoyl-[acp] + NADPH + H+ (R04725, EC 1.3.1.10). Catalysed by enoyl-[acyl-carrier protein] reductase I: Phep_1138.
Step 21: Dodecanoyl-[acyl-carrier protein] + Malonyl-[acyl-carrier protein] <=> 3-Oxotetradecanoyl-[acp]. Dodecanoyl-[acyl-carrier protein] + Malonyl-[acyl-carrier protein] <=> 3-Oxotetradecanoyl-[acp] + CO2 + Acyl-carrier protein (R04726, EC 2.3.1.179, 2.3.1.41). Catalysed by 3-oxoacyl-[acyl-carrier-protein] synthase I: Phep_1640; 3-oxoacyl-[acyl-carrier-protein] synthase II: Phep_1611, Phep_4193.
Step 22: 3-Oxotetradecanoyl-[acp] <=> (3R)-3-Hydroxytetradecanoyl-[acyl-carrier protein]. (3R)-3-Hydroxytetradecanoyl-[acyl-carrier protein] + NADP+ <=> 3-Oxotetradecanoyl-[acp] + NADPH + H+ (R04566, EC 1.1.1.100). Catalysed by 3-oxoacyl-[acyl-carrier protein] reductase: Phep_0695, Phep_1339, Phep_2127, Phep_2312, Phep_2599.
Step 23: (3R)-3-Hydroxytetradecanoyl-[acyl-carrier protein] <=> trans-Tetradec-2-enoyl-[acp]. (3R)-3-Hydroxytetradecanoyl-[acyl-carrier protein] <=> trans-Tetradec-2-enoyl-[acp] + H2O (R04568, EC 4.2.1.59). Catalysed by 3-hydroxyacyl-[acyl-carrier-protein] dehydratase: Phep_1641; UDP-3-O-[3-hydroxymyristoyl] N-acetylglucosamine deacetylase / 3-hydroxyacyl-[acyl-carrier-protein] dehydratase: Phep_4279.
Step 24: trans-Tetradec-2-enoyl-[acp] <=> Tetradecanoyl-[acp]. Tetradecanoyl-[acp] + NAD+ <=> trans-Tetradec-2-enoyl-[acp] + NADH + H+ (R04966, EC 1.3.1.9). Catalysed by enoyl-[acyl-carrier protein] reductase I: Phep_1138; enoyl-[acyl-carrier protein] reductase / trans-2-enoyl-CoA reductase (NAD+): Phep_2275; enoyl-[acyl-carrier protein] reductase II: Phep_3844. Alternatively: Tetradecanoyl-[acp] + NADP+ <=> trans-Tetradec-2-enoyl-[acp] + NADPH + H+ (R04967, EC 1.3.1.10). Catalysed by enoyl-[acyl-carrier protein] reductase I: Phep_1138.
Step 25: Tetradecanoyl-[acp] + Malonyl-[acyl-carrier protein] <=> 3-Oxohexadecanoyl-[acp]. Tetradecanoyl-[acp] + Malonyl-[acyl-carrier protein] <=> 3-Oxohexadecanoyl-[acp] + CO2 + Acyl-carrier protein (R04968, EC 2.3.1.179, 2.3.1.41). Catalysed by 3-oxoacyl-[acyl-carrier-protein] synthase I: Phep_1640; 3-oxoacyl-[acyl-carrier-protein] synthase II: Phep_1611, Phep_4193.
Step 26: 3-Oxohexadecanoyl-[acp] <=> (3R)-3-Hydroxypalmitoyl-[acyl-carrier protein]. (3R)-3-Hydroxypalmitoyl-[acyl-carrier protein] + NADP+ <=> 3-Oxohexadecanoyl-[acp] + NADPH + H+ (R04543, EC 1.1.1.100). Catalysed by 3-oxoacyl-[acyl-carrier protein] reductase: Phep_0695, Phep_1339, Phep_2127, Phep_2312, Phep_2599.
Step 27: (3R)-3-Hydroxypalmitoyl-[acyl-carrier protein] <=> trans-Hexadec-2-enoyl-[acp]. (3R)-3-Hydroxypalmitoyl-[acyl-carrier protein] <=> trans-Hexadec-2-enoyl-[acp] + H2O (R04544, EC 4.2.1.59). Catalysed by 3-hydroxyacyl-[acyl-carrier-protein] dehydratase: Phep_1641; UDP-3-O-[3-hydroxymyristoyl] N-acetylglucosamine deacetylase / 3-hydroxyacyl-[acyl-carrier-protein] dehydratase: Phep_4279.
Step 28: trans-Hexadec-2-enoyl-[acp] <=> Hexadecanoyl-[acp]. Hexadecanoyl-[acp] + NAD+ <=> trans-Hexadec-2-enoyl-[acp] + NADH + H+ (R04969, EC 1.3.1.9). Catalysed by enoyl-[acyl-carrier protein] reductase I: Phep_1138; enoyl-[acyl-carrier protein] reductase / trans-2-enoyl-CoA reductase (NAD+): Phep_2275; enoyl-[acyl-carrier protein] reductase II: Phep_3844. Alternatively: Hexadecanoyl-[acp] + NADP+ <=> trans-Hexadec-2-enoyl-[acp] + NADPH + H+ (R04970, EC 1.3.1.10). Catalysed by enoyl-[acyl-carrier protein] reductase I: Phep_1138.

Citrate cycle (TCA cycle, Krebs cycle) (module M00009, complete in this genome)
Step 1: Acetyl-CoA + Oxaloacetate <=> Citrate. Citrate + CoA <=> Acetyl-CoA + H2O + Oxaloacetate (R00351, EC 2.3.3.1). Catalysed by citrate synthase: Phep_2053.
Step 2: Citrate <=> Isocitrate. Citrate <=> cis-Aconitate + H2O (R01325, EC 4.2.1.3). Catalysed by aconitate hydratase: Phep_0660. Then: Isocitrate <=> cis-Aconitate + H2O (R01900, EC 4.2.1.3). Catalysed by aconitate hydratase: Phep_0660. Alternatively: Citrate <=> Isocitrate (R01324, EC 4.2.1.3). Catalysed by aconitate hydratase: Phep_0660.
Step 3: Isocitrate <=> 2-Oxoglutarate. Isocitrate + NADP+ <=> Oxalosuccinate + NADPH + H+ (R01899, EC 1.1.1.42). Catalysed by isocitrate dehydrogenase: Phep_0734. Then: Oxalosuccinate <=> 2-Oxoglutarate + CO2 (R00268, EC 1.1.1.42). Catalysed by isocitrate dehydrogenase: Phep_0734. Alternatively: Isocitrate + NADP+ <=> 2-Oxoglutarate + CO2 + NADPH + H+ (R00267, EC 1.1.1.42). Catalysed by isocitrate dehydrogenase: Phep_0734.
Step 4: 2-Oxoglutarate + Enzyme N6-(lipoyl)lysine => [Dihydrolipoyllysine-residue succinyltransferase] S-succinyldihydrolipoyllysine. 2-Oxoglutarate + Thiamin diphosphate <=> 3-Carboxy-1-hydroxypropyl-ThPP + CO2 (R00621, EC 1.2.4.2). Catalysed by 2-oxoglutarate dehydrogenase E1 component: Phep_3716. Then: 3-Carboxy-1-hydroxypropyl-ThPP + Enzyme N6-(lipoyl)lysine <=> [Dihydrolipoyllysine-residue succinyltransferase] S-succinyldihydrolipoyllysine + Thiamin diphosphate (R03316, EC 1.2.4.2). Catalysed by 2-oxoglutarate dehydrogenase E1 component: Phep_3716. Alternatively: 2-Oxoglutarate + Enzyme N6-(lipoyl)lysine <=> [Dihydrolipoyllysine-residue succinyltransferase] S-succinyldihydrolipoyllysine + CO2 (R01700, EC 1.2.4.2). Catalysed by 2-oxoglutarate dehydrogenase E1 component: Phep_3716.
Step 5: [Dihydrolipoyllysine-residue succinyltransferase] S-succinyldihydrolipoyllysine => Succinyl-CoA + Enzyme N6-(dihydrolipoyl)lysine. Succinyl-CoA + Enzyme N6-(dihydrolipoyl)lysine <=> CoA + [Dihydrolipoyllysine-residue succinyltransferase] S-succinyldihydrolipoyllysine (R02570, EC 2.3.1.61). Catalysed by 2-oxoglutarate dehydrogenase E2 component (dihydrolipoamide succinyltransferase): Phep_1872, Phep_3715.
Step 6: Enzyme N6-(dihydrolipoyl)lysine <=> Enzyme N6-(lipoyl)lysine. Enzyme N6-(dihydrolipoyl)lysine + NAD+ <=> Enzyme N6-(lipoyl)lysine + NADH + H+ (R07618, EC 1.8.1.4). Catalysed by dihydrolipoyl dehydrogenase: Phep_3001, Phep_3710.
Step 7: Succinyl-CoA <=> Succinate. ATP + Succinate + CoA <=> ADP + Orthophosphate + Succinyl-CoA (R00405, EC 6.2.1.5). Catalysed by succinyl-CoA synthetase alpha subunit: Phep_0686; succinyl-CoA synthetase beta subunit: Phep_3018.
Step 8: Succinate <=> Fumarate. Quinone + Succinate <=> Hydroquinone + Fumarate (R02164, EC 1.3.5.1). Catalysed by succinate dehydrogenase flavoprotein subunit: Phep_0211, Phep_3264; succinate dehydrogenase iron-sulfur subunit: Phep_0212, Phep_3263; succinate dehydrogenase cytochrome b subunit: Phep_0210, Phep_3265.
Step 9: Fumarate <=> (S)-Malate. (S)-Malate <=> Fumarate + H2O (R01082, EC 4.2.1.2). Catalysed by fumarate hydratase, class II: Phep_0160.
Step 10: (S)-Malate <=> Oxaloacetate. (S)-Malate + NAD+ <=> Oxaloacetate + NADH + H+ (R00342, EC 1.1.1.37). Catalysed by malate dehydrogenase: Phep_0864. Alternatively: (S)-Malate + Quinone <=> Oxaloacetate + Hydroquinone (R00361, EC 1.1.5.4). Catalysed by malate dehydrogenase (quinone): Phep_2341.

Pentose phosphate pathway (Pentose phosphate cycle) (module M00004, complete in this genome)
Step 1: beta-D-Glucose 6-phosphate <=> D-Glucono-1,5-lactone 6-phosphate. beta-D-Glucose 6-phosphate + NADP+ <=> D-Glucono-1,5-lactone 6-phosphate + NADPH + H+ (R02736, EC 1.1.1.363, 1.1.1.49). Catalysed by glucose-6-phosphate 1-dehydrogenase: Phep_1675. Alternatively: beta-D-Glucose 6-phosphate + NAD+ <=> D-Glucono-1,5-lactone 6-phosphate + NADH + H+ (R10907, EC 1.1.1.363). Catalysed by glucose-6-phosphate 1-dehydrogenase: Phep_1675.
Step 2: D-Glucono-1,5-lactone 6-phosphate <=> 6-Phospho-D-gluconate. D-Glucono-1,5-lactone 6-phosphate + H2O <=> 6-Phospho-D-gluconate (R02035, EC 3.1.1.31). Catalysed by 6-phosphogluconolactonase: Phep_1674; 6-phosphogluconolactonase: Phep_0497.
Step 3: 6-Phospho-D-gluconate <=> D-Ribulose 5-phosphate. 6-Phospho-D-gluconate + NADP+ <=> D-Ribulose 5-phosphate + CO2 + NADPH + H+ (R01528, EC 1.1.1.44). Catalysed by 6-phosphogluconate dehydrogenase: Phep_1676, Phep_2404. Alternatively: 6-Phospho-D-gluconate + NAD+ <=> D-Ribulose 5-phosphate + CO2 + NADH + H+ (R10221, EC 1.1.1.343). Catalysed by 6-phosphogluconate dehydrogenase: Phep_1676, Phep_2404.
Step 4: D-Ribulose 5-phosphate <=> D-Xylulose 5-phosphate (R01529, EC 5.1.3.1). Catalysed by ribulose-phosphate 3-epimerase: Phep_1855.
Step 5: From the product of step 3: D-Ribulose 5-phosphate <=> D-Ribose 5-phosphate. D-Ribose 5-phosphate <=> D-Ribulose 5-phosphate (R01056, EC 5.3.1.6). Catalysed by ribose 5-phosphate isomerase B: Phep_2450, Phep_3821.
Step 6: D-Ribose 5-phosphate + D-Xylulose 5-phosphate <=> Sedoheptulose 7-phosphate + D-Glyceraldehyde 3-phosphate. Sedoheptulose 7-phosphate + D-Glyceraldehyde 3-phosphate <=> D-Ribose 5-phosphate + D-Xylulose 5-phosphate (R01641, EC 2.2.1.1). Catalysed by transketolase: Phep_0873, Phep_0874, Phep_2381, Phep_2799, Phep_2800.
Step 7: Sedoheptulose 7-phosphate + D-Glyceraldehyde 3-phosphate <=> D-Erythrose 4-phosphate + D-Fructose 6-phosphate (R08575, EC 2.2.1.2). Catalysed by transaldolase: Phep_2130.
Step 8: D-Erythrose 4-phosphate + D-Xylulose 5-phosphate <=> D-Fructose 6-phosphate + D-Glyceraldehyde 3-phosphate. D-Fructose 6-phosphate + D-Glyceraldehyde 3-phosphate <=> D-Erythrose 4-phosphate + D-Xylulose 5-phosphate (R01067, EC 2.2.1.1). Catalysed by transketolase: Phep_0873, Phep_0874, Phep_2381, Phep_2799, Phep_2800.
Step 9: D-Fructose 6-phosphate <=> alpha-D-Glucose 6-phosphate. alpha-D-Glucose 6-phosphate <=> D-Fructose 6-phosphate (R13199, EC 5.3.1.9). Catalysed by glucose-6-phosphate isomerase: Phep_0280.
Step 10: alpha-D-Glucose 6-phosphate <=> beta-D-Glucose 6-phosphate (R02739, EC 5.3.1.9). Catalysed by glucose-6-phosphate isomerase: Phep_0280.

Valine/isoleucine biosynthesis, pyruvate => valine / 2-oxobutanoate => isoleucine (module M00019, complete in this genome)
Step 1: Pyruvate <=> (S)-2-Acetolactate. (S)-2-Acetolactate + CO2 <=> 2 Pyruvate (R00226, EC 2.2.1.6). Catalysed by acetolactate synthase I/II/III large subunit: Phep_3419; acetolactate synthase I/III small subunit: Phep_3420.
Step 2: (S)-2-Acetolactate <=> 3-Hydroxy-3-methyl-2-oxobutanoic acid (R05071, EC 1.1.1.86). Catalysed by ketol-acid reductoisomerase: Phep_3422.
Step 3: 3-Hydroxy-3-methyl-2-oxobutanoic acid => (R)-2,3-Dihydroxy-3-methylbutanoate. (R)-2,3-Dihydroxy-3-methylbutanoate + NADP+ <=> 3-Hydroxy-3-methyl-2-oxobutanoic acid + NADPH + H+ (R04440, EC 1.1.1.86). Catalysed by ketol-acid reductoisomerase: Phep_3422.
  Alternative to steps 2-3: (S)-2-Acetolactate => (R)-2,3-Dihydroxy-3-methylbutanoate. (R)-2,3-Dihydroxy-3-methylbutanoate + NADP+ <=> (S)-2-Acetolactate + NADPH + H+ (R04439, EC 1.1.1.86). Catalysed by ketol-acid reductoisomerase: Phep_3422.
Step 4: (R)-2,3-Dihydroxy-3-methylbutanoate <=> 3-Methyl-2-oxobutanoic acid. (R)-2,3-Dihydroxy-3-methylbutanoate <=> 3-Methyl-2-oxobutanoic acid + H2O (R04441, EC 4.2.1.9). Catalysed by dihydroxy-acid dehydratase: Phep_3418.
Step 5: 3-Methyl-2-oxobutanoic acid <=> L-Valine. L-Valine + 2-Oxoglutarate <=> 3-Methyl-2-oxobutanoic acid + L-Glutamate (R01214, EC 2.6.1.42). Catalysed by branched-chain amino acid aminotransferase: Phep_0259, Phep_1220, Phep_3417.
Step 6: New starting compound: 2-Oxobutanoate <=> (S)-2-Aceto-2-hydroxybutanoate. Pyruvate + 2-Oxobutanoate <=> (S)-2-Aceto-2-hydroxybutanoate + CO2 (R08648, EC 2.2.1.6). Catalysed by acetolactate synthase I/II/III large subunit: Phep_3419; acetolactate synthase I/III small subunit: Phep_3420.
Step 7: (S)-2-Aceto-2-hydroxybutanoate <=> (R)-3-Hydroxy-3-methyl-2-oxopentanoate (R05069, EC 1.1.1.86). Catalysed by ketol-acid reductoisomerase: Phep_3422.
Step 8: (R)-3-Hydroxy-3-methyl-2-oxopentanoate => (R)-2,3-Dihydroxy-3-methylpentanoate. (R)-2,3-Dihydroxy-3-methylpentanoate + NADP+ <=> (R)-3-Hydroxy-3-methyl-2-oxopentanoate + NADPH + H+ (R05068, EC 1.1.1.86). Catalysed by ketol-acid reductoisomerase: Phep_3422.
Step 9: (R)-2,3-Dihydroxy-3-methylpentanoate <=> (S)-3-Methyl-2-oxopentanoic acid. (R)-2,3-Dihydroxy-3-methylpentanoate <=> (S)-3-Methyl-2-oxopentanoic acid + H2O (R05070, EC 4.2.1.9). Catalysed by dihydroxy-acid dehydratase: Phep_3418.
Step 10: (S)-3-Methyl-2-oxopentanoic acid <=> L-Isoleucine. L-Isoleucine + 2-Oxoglutarate <=> (S)-3-Methyl-2-oxopentanoic acid + L-Glutamate (R02199, EC 2.6.1.42). Catalysed by branched-chain amino acid aminotransferase: Phep_0259, Phep_1220, Phep_3417.

Glycolysis (Embden-Meyerhof pathway), glucose => pyruvate (module M00001, complete in this genome)
Step 1: alpha-D-Glucose <=> alpha-D-Glucose 6-phosphate. ATP + alpha-D-Glucose <=> ADP + alpha-D-Glucose 6-phosphate (R01786, EC 2.7.1.2). Catalysed by glucokinase: Phep_0679, Phep_2823. Alternatively: Polyphosphate + alpha-D-Glucose <=> Polyphosphate + alpha-D-Glucose 6-phosphate (R02189, EC 2.7.1.63). Catalysed by polyphosphate glucokinase: Phep_1677.
Step 2: alpha-D-Glucose 6-phosphate <=> D-Fructose 6-phosphate. Reaction R13199 (Phep_0280), as in step 9 of module M00004.
Step 3: D-Fructose 6-phosphate <=> D-Fructose 1,6-bisphosphate. ATP + D-Fructose 6-phosphate <=> ADP + D-Fructose 1,6-bisphosphate (R00756, EC 2.7.1.11). Catalysed by 6-phosphofructokinase 1: Phep_0033, Phep_3293.
Step 4: D-Fructose 1,6-bisphosphate <=> Glycerone phosphate + D-Glyceraldehyde 3-phosphate (R01068, EC 4.1.2.13). Catalysed by fructose-bisphosphate aldolase, class I: Phep_3478; fructose-bisphosphate aldolase, class II: Phep_1415.
Step 5: Glycerone phosphate <=> D-Glyceraldehyde 3-phosphate. D-Glyceraldehyde 3-phosphate <=> Glycerone phosphate (R01015, EC 5.3.1.1). Catalysed by triosephosphate isomerase (TIM): Phep_1568.
Step 6: D-Glyceraldehyde 3-phosphate <=> 3-Phospho-D-glyceroyl phosphate. D-Glyceraldehyde 3-phosphate + Orthophosphate + NAD+ <=> 3-Phospho-D-glyceroyl phosphate + NADH + H+ (R01061, EC 1.2.1.12). Catalysed by glyceraldehyde 3-phosphate dehydrogenase (phosphorylating): Phep_3005, Phep_3295, Phep_3337.
Step 7: 3-Phospho-D-glyceroyl phosphate <=> 3-Phospho-D-glycerate. ATP + 3-Phospho-D-glycerate <=> ADP + 3-Phospho-D-glyceroyl phosphate (R01512, EC 2.7.2.3). Catalysed by phosphoglycerate kinase: Phep_3335.
Step 8: 3-Phospho-D-glycerate <=> 2-Phospho-D-glycerate. 2-Phospho-D-glycerate <=> 3-Phospho-D-glycerate (R01518, EC 5.4.2.12). Catalysed by 2,3-bisphosphoglycerate-independent phosphoglycerate mutase: Phep_1196.
Step 9: 2-Phospho-D-glycerate <=> Phosphoenolpyruvate. 2-Phospho-D-glycerate <=> Phosphoenolpyruvate + H2O (R00658, EC 4.2.1.11). Catalysed by enolase 1/2/3: Phep_0701.
Step 10: Phosphoenolpyruvate <=> Pyruvate. ATP + Pyruvate <=> ADP + Phosphoenolpyruvate (R00200, EC 2.7.1.40). Catalysed by pyruvate kinase: Phep_4190.

Heme biosynthesis, plants and bacteria, glutamate => heme (module M00121, complete in this genome)
Step 1: L-Glutamate <=> L-Glutamyl-tRNA(Glu). tRNA(Glu) + L-Glutamate + ATP <=> L-Glutamyl-tRNA(Glu) + Diphosphate + AMP (R05578, EC 6.1.1.17). Catalysed by glutamyl-tRNA synthetase: Phep_4251.
Step 2: L-Glutamyl-tRNA(Glu) <=> (S)-4-Amino-5-oxopentanoate. L-Glutamyl-tRNA(Glu) + NADPH + H+ <=> (S)-4-Amino-5-oxopentanoate + tRNA(Glu) + NADP+ (R04109, EC 1.2.1.70). Catalysed by glutamyl-tRNA reductase: Phep_3451.
Step 3: (S)-4-Amino-5-oxopentanoate <=> 5-Aminolevulinate. 5-Aminolevulinate <=> (S)-4-Amino-5-oxopentanoate (R02272, EC 5.4.3.8). Catalysed by glutamate-1-semialdehyde 2,1-aminomutase: Phep_3448, Phep_3565.
Step 4: 5-Aminolevulinate <=> Porphobilinogen. 2 5-Aminolevulinate <=> Porphobilinogen + 2 H2O (R00036, EC 4.2.1.24). Catalysed by porphobilinogen synthase: Phep_3449.
Step 5: Porphobilinogen <=> Hydroxymethylbilane. 4 Porphobilinogen + H2O <=> Hydroxymethylbilane + 4 Ammonia (R00084, EC 2.5.1.61). Catalysed by hydroxymethylbilane synthase: Phep_3450.
Step 6: Hydroxymethylbilane <=> Uroporphyrinogen III. Hydroxymethylbilane <=> Uroporphyrinogen III + H2O (R03165, EC 4.2.1.75). Catalysed by uroporphyrinogen-III synthase: Phep_0382.
Step 7: Uroporphyrinogen III <=> Coproporphyrinogen III. Uroporphyrinogen III <=> Coproporphyrinogen III + 4 CO2 (R03197, EC 4.1.1.37). Catalysed by uroporphyrinogen decarboxylase: Phep_3444.
Step 8: Coproporphyrinogen III <=> Protoporphyrinogen IX. Coproporphyrinogen III + Oxygen <=> Protoporphyrinogen IX + 2 CO2 + 2 H2O (R03220, EC 1.3.3.3). Catalysed by coproporphyrinogen III oxidase: Phep_2162. Alternatively: Coproporphyrinogen III + 2 S-Adenosyl-L-methionine <=> Protoporphyrinogen IX + 2 CO2 + 2 L-Methionine + 2 5'-Deoxyadenosine (R06895, EC 1.3.98.3). Catalysed by oxygen-independent coproporphyrinogen III oxidase: Phep_2490.
Step 9: Protoporphyrinogen IX <=> Protoporphyrin. Protoporphyrinogen IX + 3 Acceptor <=> Protoporphyrin + 3 Reduced acceptor (R12605, EC 1.3.99.-). Catalysed by protoporphyrinogen IX oxidase: Phep_3443.
Step 10: Protoporphyrin <=> Heme. Protoporphyrin + Fe2+ <=> Heme + 2 H+ (R00310, EC 4.98.1.1). Catalysed by protoporphyrin/coproporphyrin ferrochelatase: Phep_3617.

Histidine biosynthesis, PRPP => histidine (module M00026, complete in this genome)
Step 1: 5-Phospho-alpha-D-ribose 1-diphosphate <=> 1-(5-Phospho-D-ribosyl)-ATP. 1-(5-Phospho-D-ribosyl)-ATP + Diphosphate <=> ATP + 5-Phospho-alpha-D-ribose 1-diphosphate (R01071, EC 2.4.2.17). Catalysed by ATP phosphoribosyltransferase: Phep_3191.
Step 2: 1-(5-Phospho-D-ribosyl)-ATP <=> Phosphoribosyl-AMP. 1-(5-Phospho-D-ribosyl)-ATP + H2O <=> Phosphoribosyl-AMP + Diphosphate (R04035, EC 3.6.1.31). Catalysed by phosphoribosyl-AMP cyclohydrolase / phosphoribosyl-ATP pyrophosphohydrolase: Phep_3198.
Step 3: Phosphoribosyl-AMP <=> 5-(5-Phospho-D-ribosylaminoformimino)-1-(5-phosphoribosyl)-imidazole-4-carboxamide. Phosphoribosyl-AMP + H2O <=> 5-(5-Phospho-D-ribosylaminoformimino)-1-(5-phosphoribosyl)-imidazole-4-carboxamide (R04037, EC 3.5.4.19). Catalysed by phosphoribosyl-AMP cyclohydrolase / phosphoribosyl-ATP pyrophosphohydrolase: Phep_3198.
Step 4: 5-(5-Phospho-D-ribosylaminoformimino)-1-(5-phosphoribosyl)-imidazole-4-carboxamide <=> N-(5'-Phospho-D-1'-ribulosylformimino)-5-amino-1-(5''-phospho-D-ribosyl)-4-imidazolecarboxamide (R04640, EC 5.3.1.16). Catalysed by phosphoribosylformimino-5-aminoimidazole carboxamide ribotide isomerase: Phep_3196.
Step 5: N-(5'-Phospho-D-1'-ribulosylformimino)-5-amino-1-(5''-phospho-D-ribosyl)-4-imidazolecarboxamide <=> D-erythro-1-(Imidazol-4-yl)glycerol 3-phosphate. N-(5'-Phospho-D-1'-ribulosylformimino)-5-amino-1-(5''-phospho-D-ribosyl)-4-imidazolecarboxamide + L-Glutamine <=> D-erythro-1-(Imidazol-4-yl)glycerol 3-phosphate + 1-(5'-Phosphoribosyl)-5-amino-4-imidazolecarboxamide + L-Glutamate (R04558, EC 4.3.2.10). Catalysed by imidazole glycerol-phosphate synthase subunit HisF: Phep_3197, Phep_3934; imidazole glycerol-phosphate synthase subunit HisH: Phep_3195, Phep_3935.
Step 6: D-erythro-1-(Imidazol-4-yl)glycerol 3-phosphate <=> 3-(Imidazol-4-yl)-2-oxopropyl phosphate. D-erythro-1-(Imidazol-4-yl)glycerol 3-phosphate <=> 3-(Imidazol-4-yl)-2-oxopropyl phosphate + H2O (R03457, EC 4.2.1.19). Catalysed by imidazoleglycerol-phosphate dehydratase / histidinol-phosphatase: Phep_3194.
Step 7: 3-(Imidazol-4-yl)-2-oxopropyl phosphate <=> L-Histidinol phosphate. L-Histidinol phosphate + 2-Oxoglutarate <=> 3-(Imidazol-4-yl)-2-oxopropyl phosphate + L-Glutamate (R03243, EC 2.6.1.9). Catalysed by histidinol-phosphate aminotransferase: Phep_3193.
Step 8: L-Histidinol phosphate <=> L-Histidinol. L-Histidinol phosphate + H2O <=> L-Histidinol + Orthophosphate (R03013, EC 3.1.3.15). Catalysed by imidazoleglycerol-phosphate dehydratase / histidinol-phosphatase: Phep_3194.
Step 9: L-Histidinol <=> L-Histidinal. L-Histidinol + NAD+ <=> L-Histidinal + NADH + H+ (R03012, EC 1.1.1.23). Catalysed by histidinol dehydrogenase: Phep_3192.
Step 10: L-Histidinal <=> L-Histidine. L-Histidinal + H2O + NAD+ <=> L-Histidine + NADH + H+ (R01163, EC 1.1.1.23). Catalysed by histidinol dehydrogenase: Phep_3192.

C5 isoprenoid biosynthesis, non-mevalonate pathway (module M00096, complete in this genome)
Step 1: D-Glyceraldehyde 3-phosphate + Pyruvate <=> 1-Deoxy-D-xylulose 5-phosphate. Pyruvate + D-Glyceraldehyde 3-phosphate <=> 1-Deoxy-D-xylulose 5-phosphate + CO2 (R05636, EC 2.2.1.7). Catalysed by 1-deoxy-D-xylulose-5-phosphate synthase: Phep_3860.
Step 2: 1-Deoxy-D-xylulose 5-phosphate <=> 2-C-Methyl-D-erythritol 4-phosphate. 2-C-Methyl-D-erythritol 4-phosphate + NADP+ <=> 1-Deoxy-D-xylulose 5-phosphate + NADPH + H+ (R05688, EC 1.1.1.267). Catalysed by 1-deoxy-D-xylulose-5-phosphate reductoisomerase: Phep_3177.
Step 3: 2-C-Methyl-D-erythritol 4-phosphate <=> 4-(Cytidine 5'-diphospho)-2-C-methyl-D-erythritol. 2-C-Methyl-D-erythritol 4-phosphate + CTP <=> 4-(Cytidine 5'-diphospho)-2-C-methyl-D-erythritol + Diphosphate (R05633, EC 2.7.7.60). Catalysed by 2-C-methyl-D-erythritol 4-phosphate cytidylyltransferase: Phep_2573.
Step 4: 4-(Cytidine 5'-diphospho)-2-C-methyl-D-erythritol <=> 2-Phospho-4-(cytidine 5'-diphospho)-2-C-methyl-D-erythritol. 4-(Cytidine 5'-diphospho)-2-C-methyl-D-erythritol + ATP <=> 2-Phospho-4-(cytidine 5'-diphospho)-2-C-methyl-D-erythritol + ADP (R05634, EC 2.7.1.148). Catalysed by 4-diphosphocytidyl-2-C-methyl-D-erythritol kinase: Phep_1424.
Step 5: 2-Phospho-4-(cytidine 5'-diphospho)-2-C-methyl-D-erythritol <=> 2-C-Methyl-D-erythritol 2,4-cyclodiphosphate. 2-Phospho-4-(cytidine 5'-diphospho)-2-C-methyl-D-erythritol <=> 2-C-Methyl-D-erythritol 2,4-cyclodiphosphate + CMP (R05637, EC 4.6.1.12). Catalysed by 2-C-methyl-D-erythritol 2,4-cyclodiphosphate synthase: Phep_4060.
Step 6: 2-C-Methyl-D-erythritol 2,4-cyclodiphosphate <=> 1-Hydroxy-2-methyl-2-butenyl 4-diphosphate. 2-C-Methyl-D-erythritol 2,4-cyclodiphosphate + 2 Reduced ferredoxin <=> 1-Hydroxy-2-methyl-2-butenyl 4-diphosphate + H2O + 2 Oxidized ferredoxin (R08689, EC 1.17.7.1). Catalysed by (E)-4-hydroxy-3-methylbut-2-enyl-diphosphate synthase: Phep_3456. Alternatively: 1-Hydroxy-2-methyl-2-butenyl 4-diphosphate + H2O + Oxidized flavodoxin <=> 2-C-Methyl-D-erythritol 2,4-cyclodiphosphate + Reduced flavodoxin (R10859, EC 1.17.7.3). Catalysed by (E)-4-hydroxy-3-methylbut-2-enyl-diphosphate synthase: Phep_3456.
